Histidine metabolism in Bifidobacterium breve MCC 1340
Subsystem of AGORA2 Bifidobacterium breve MCC 1340, a genome-scale metabolic model of Bifidobacterium breve MCC 1340, version 2.01. It holds 10 reactions and 10 genes.

1. ATP phosphoribosyltransferase, EC 2.4.2.17
   ATP + 5-Phospho-alpha-D-ribose 1-diphosphate -> Diphosphate + 1-(5-Phosphoribosyl)-ATP  (cytosol)
   Genes: BBM1340_RS07260
   MetaNetX MNXR68424

2. phosphoribosyl-ATP pyrophosphatase, EC 3.6.1.31
   H2O + 1-(5-Phosphoribosyl)-ATP -> H+ + Diphosphate + 1-(5-Phosphoribosyl)-AMP  (cytosol)
   Genes: BBM1340_RS07390 and BBM1340_RS07265
   MetaNetX MNXR4426

3. phosphoribosyl-AMP cyclohydrolase, EC 3.5.4.19
   H2O + 1-(5-Phosphoribosyl)-AMP -> 1-(5-Phosphoribosyl)-5-[(5-phosphoribosylamino)methylideneamino]imidazole-4-carboxamide  (cytosol)
   Genes: BBM1340_RS07265 and BBM1340_RS07390
   MetaNetX MNXR4424

4. 1-(5-phosphoribosyl)-5-[(5-phosphoribosylamino)methylideneamino)imidazole-4-carboxamide isomerase, EC 5.3.1.16
   1-(5-Phosphoribosyl)-5-[(5-phosphoribosylamino)methylideneamino]imidazole-4-carboxamide <-> 5-[(5-phospho-1-deoxyribulos-1-ylamino)methylideneamino]-1-(5-phosphoribosyl)imidazole-4-carboxamide  (cytosol)
   Genes: BBM1340_RS07670
   MetaNetX MNXR4439

5. Imidazole-glycerol-3-phosphate synthase, EC 2.4.2.-
   L-glutamine + 5-[(5-phospho-1-deoxyribulos-1-ylamino)methylideneamino]-1-(5-phosphoribosyl)imidazole-4-carboxamide -> 5-Amino-1-(5-Phospho-D-ribosyl)imidazole-4-carboxamide + D-erythro-1-(Imidazol-4-yl)glycerol 3-phosphate + L-glutamate + H+  (cytosol)
   Genes: BBM1340_RS07395 and BBM1340_RS07665
   MetaNetX MNXR31741

6. imidazoleglycerol-phosphate dehydratase, EC 4.2.1.19
   D-erythro-1-(Imidazol-4-yl)glycerol 3-phosphate -> H2O + 3-(Imidazol-4-yl)-2-oxopropyl phosphate  (cytosol)
   Genes: BBM1340_RS07655
   MetaNetX MNXR3090

7. Histidinol-phosphate aminotransferase (EC 2.6.1.9)
   2-Oxoglutarate + L-Histidinol phosphate <-> L-glutamate + 3-(Imidazol-4-yl)-2-oxopropyl phosphate  (cytosol)
   Genes: unknown gene and BBM1340_RS07650
   MetaNetX MNXR31722

8. L-histidinol:NAD+ oxidoreductase
   L-Histidinol + NAD+ <-> H+ + L-Histidinal + NADH  (cytosol)
   Genes: BBM1340_RS07645
   MetaNetX MNXR58251

9. L-histidinal:NAD+ oxidoreductase
   H2O + L-Histidinal + NAD+ -> 2 H+ + L-histidine + NADH  (cytosol)
   Genes: BBM1340_RS07645
   MetaNetX MNXR59227

10. Imidazole Acetaldeyde Dehydrogenase, EC 1.2.1.3
   H2O + imidazole-4-acetaldehyde + NAD+ -> 2 H+ + imidazol-4-ylacetate + NADH  (cytosol)
   Genes: BBM1340_RS05585
   Rhea 31062; KEGG R04065; MetaNetX MNXR95745